Heme synthesis in Escherichia coli 2720900
Subsystem of AGORA2 Escherichia coli 2720900, a genome-scale metabolic model of Escherichia coli 2720900, version 2.01. It holds 9 reactions and 10 genes.

reaction | equation | compartment | EC | gene rule | PMID
FCLTc: Ferrochelatase, Cytosol | Fe2+ + Protoporphyrin → 2 H+ + Protoheme | cytosol | - | EC2720900_RS21520 | -
HEMEOS: Heme O synthase | Farnesyl diphosphate + H2O + Protoheme → Heme O + Diphosphate | cytosol | 2.5.1.- | EC2720900_RS21755 | -
G1SAT: glutamate-1-semialdehyde aminotransferase | L-Glutamate 1-semialdehyde ⇌ 5-Amino-4-oxopentanoate | cytosol | 5.4.3.8 | EC2720900_RS23500 | -
PPBNGS: Porphobilinogen Synthase | 2 5-Amino-4-oxopentanoate → 2 H2O + H+ + Porphobilinogen | cytosol | 4.2.1.24 | EC2720900_RS22040 | -
HMBS: Hydroxymethylbilane Synthase | H2O + 4 Porphobilinogen → Hydroxymethylbilane + 4 Ammonium | cytosol | 2.5.1.61, 4.3.1.8 | EC2720900_RS04260 | -
UPP3S: Uroporphyrinogen-Iii Synthase | Hydroxymethylbilane → H2O + Uroporphyrinogen III | cytosol | 4.2.1.75 | EC2720900_RS04265 or (EC2720900_RS22200 or WP_001695378.1) | -
UPPDC1: Uroporphyrinogen Decarboxylase (Uroporphyrinogen Iii) | 4 H+ + Uroporphyrinogen III → 4 CO2 + Coproporphyrinogen III | cytosol | 4.1.1.37 | EC2720900_RS03265 | -
CPPPGO: Coproporphyrinogen Oxidase (O2 Required) | Coproporphyrinogen III + 2 H+ + O2 → 2 CO2 + 2 H2O + Protoporphyrinogen IX | cytosol | 1.3.3.3 | EC2720900_RS11485 | -
UPPDC2b: uroporphyrinogen decarboxylase (uroporphyrinogen I) | UroporphyrinogenI + 4 H+ → 4 CO2 + Coproporphyrinogen I | cytosol | 4.1.1.37 | EC2720900_RS03265 | -

Genes: EC2720900_RS11485, EC2720900_RS21520, EC2720900_RS23500, EC2720900_RS21755, EC2720900_RS04260, EC2720900_RS22040, EC2720900_RS04265, EC2720900_RS22200, WP_001695378.1, EC2720900_RS03265